Pyruvate Metabolism II: Acetyl-CoA, Acetogenesis from Pyruvate in an organism or community that the file does not name
Subsystem of 2015_09_11_model (marichards/methanococcus), a genome-scale metabolic model of an organism or community that the file does not name. It holds 3 reactions and 2 genes.

reaction | equation | compartment | EC | gene rule | PMID
ATP:acetate phosphotransferase | ADP + Acetylphosphate => H + Acetate + ATP | cytosol | 2.7.2.1, 2.7.2.15 | - | -
Acetate:CoA ligase (AMP-forming) | H + CoA + Acetate + ATP => Acetyl-CoA + PPi + AMP | cytosol | 6.2.1.1 | mmp0148 | -
Acetate:CoA ligase (ADP-forming) | CoA + Acetate + ATP => Acetyl-CoA + Phosphate + ADP | cytosol | 6.2.1.13 | mmp0253 | -